Path2Models BMID000000140206: Lysine degradation
Organism: Cytophaga hutchinsonii (strain ATCC 33406 / NCIMB 9469)
10 reactions and 12 genes.
The model assigns no subsystems; reactions are grouped by the KEGG pathway of their KEGG reaction, so a group may be only a fragment of its pathway. Arrows are two-way because the pipeline did not curate directions.

- CoA + acetoacetyl-CoA(4-) ⇌ 2 acetyl-CoA(4-) in the intracellular. Acetyl-CoA:acetyl-CoA C-acetyltransferase (EC 2.3.1.16, 2.3.1.9), encoded by CHU_1910.
- H2O + L-saccharopine + NADP(+) ⇌ H(+) + 2-oxoglutarate + NADPH + L-lysinium(1+) in the intracellular. N6-(L-1,3-Dicarboxypropyl)-L-lysine:NADP+ oxidoreductase (L-lysine-forming) (EC 1.5.1.7, 1.5.1.8), encoded by CHU_2707.
- H2O + L-saccharopine + NAD(+) ⇌ H(+) + NADH(2-) + 2-oxoglutarate + L-lysinium(1+) in the intracellular. N6-(L-1,3-Dicarboxypropyl)-L-lysine:NAD+ oxidoreductase (L-lysine-forming) (EC 1.5.1.7), encoded by CHU_2707 or MetaCyc_GJ83_2703_MONOMER.
- 2-oxoglutarate + L-2-aminoadipate ⇌ 2-oxoadipate(2-) + L-glutamate in the intracellular. L-2-aminoadipate:2-oxoglutarate aminotransferase (EC 2.6.1.39), encoded by CHU_0708.
- 2 H(+) + 2-oxoadipate(2-) + Enzyme N6-(lipoyl)lysine ⇌ CO(2) + [Dihydrolipoyllysine-residue succinyltransferase] S-glutaryldihydrolipoyllysine in the intracellular. 2-Oxoadipate:lipoamde 2-oxidoreductase(decarboxylating and acceptor-succinylating) (EC 1.2.4.2), encoded by CHU_3362.
- dihydrolipoylprotein + glutaryl-CoA(5-) ⇌ CoA + [Dihydrolipoyllysine-residue succinyltransferase] S-glutaryldihydrolipoyllysine in the intracellular. Glutaryl-CoA:dihydrolipoamide S-succinyltransferase (EC 2.3.1.61), encoded by CHU_2527 or CHU_3361.
- CO(2) + crotonoyl-CoA(4-) + a reduced electron-transfer flavoprotein ⇌ Electron-transferring flavoprotein + glutaryl-CoA(5-) in the intracellular. Glutaryl-CoA:(acceptor) 2,3-oxidoreductase (decarboxylating) (EC 1.3.8.6, 1.3.99.7), encoded by CHU_1408.
- H(+) + NADH(2-) + acetoacetyl-CoA(4-) ⇌ (S)-3-hydroxybutanoyl-CoA(4-) + NAD(+) in the intracellular. (S)-3-Hydroxybutanoyl-CoA:NAD+ oxidoreductase (EC 1.1.1.157, 1.1.1.211, 1.1.1.35), encoded by CHU_3591 or CHU_2019.
- H2O + crotonoyl-CoA(4-) ⇌ (S)-3-hydroxybutanoyl-CoA(4-) in the intracellular. (S)-3-Hydroxybutanoyl-CoA hydro-lyase (EC 4.2.1.-, 4.2.1.116, 4.2.1.17, 4.2.1.55), encoded by CHU_0017.
- H2O + NAD(+) + 4-trimethylammoniobutanal ⇌ 2 H(+) + NADH(2-) + 4-(trimethylammonio)butanoate in the intracellular. 4-Trimethylammoniobutanal:NAD+ 1-oxidoreductase (EC 1.2.1.3, 1.2.1.47), encoded by CHU_0053.